One subsystem of AGORA2 Streptococcus pneumoniae PNI0006, a genome-scale metabolic model of Streptococcus pneumoniae PNI0006, version 2.01: 6 reactions and 4 genes.

reaction | equation | compartment | EC | gene rule | PMID
glutamate racemase | D-Glutamate ⇌ L-glutamate | cytosol | 5.1.1.3 | 1159088.3.1821.peg | -
L-Alanine Transaminase | 2-Oxoglutarate + L-alanine ⇌ L-glutamate + Pyruvate | cytosol | 2.6.1.2 | - | -
Glutamine Synthetase | ATP + L-glutamate + Ammonium → ADP + L-glutamine + H+ + phosphate | cytosol | 6.3.1.2 | 1159088.3.509_18.peg | -
L-Glutamate:NADP+ oxidoreductase (transaminating) | 2 L-glutamate + NADP+ ⇌ 2-Oxoglutarate + L-glutamine + H+ + NADPH | cytosol | 1.4.1.13 | unknown gene and PNI0006_RS10235 | -
glutamate dehydrogenase (NADP) | L-glutamate + H2O + NADP+ ⇌ 2-Oxoglutarate + H+ + NADPH + Ammonium | cytosol | 1.4.1.4 | 1159088.3.1277_8.peg | -
1-pyrroline-5-carboxylate dehydrogenase | 1-Pyrroline-5-carboxylate + 2 H2O + NAD+ → L-glutamate + H+ + NADH | cytosol | 1.5.1.12 | - | -

Subsystem: Glutamate metabolism